Zeatin biosynthesis in Bos taurus
Subsystem of Path2Models BMID000000140566, a genome-scale metabolic model of Bos taurus. It holds 2 reactions and 3 genes.
The model assigns no subsystems; reactions are grouped by the KEGG pathway of their KEGG reaction, so a group may be only a fragment of its pathway. Arrows are two-way because the pipeline did not curate directions.

1. delta2-isopentenyl-diphosphate:tRNA isopentenyltransferase, EC 2.5.1.75, 2.5.1.8
   Dimethylallyl diphosphate + polynucleotide <-> diphosphate(3-) + tRNA containing 6-isopentenyladenosine  (intracellular)
   Genes: TRIT1

2. R08076, EC 2.4.1.-
   H(+) + UDP + dihydrozeatin-O-glucoside <-> dihydrozeatin + UDP-D-glucose(2-)  (intracellular)
   Genes: MetaCyc_ENSBTAG00000004696_MONOMER or MetaCyc_281566_MONOMER

Genes: TRIT1, MetaCyc_ENSBTAG00000004696_MONOMER, MetaCyc_281566_MONOMER